# Carbon metabolism - Flavobacterium enshiense
KEGG pathway feh01200
Organism: Flavobacterium enshiense (Prokaryotes > Bacteria > Bacteroidota > Flavobacterium)
Projected from a reference pathway through KEGG orthologs, so not all of it need apply to this organism.
Class: Pathway map

Carbon metabolism is the most basic aspect of life. This map presents an overall view of central carbon metabolism, where the number of carbons is shown for each compound denoted by a circle, excluding a cofactor (CoA, CoM, THF, or THMPT) that is replaced by an asterisk. The map contains carbon utilization pathways of glycolysis (map00010), pentose phosphate pathway (map00030), and citrate cycle (map00020), and six known carbon fixation pathways (map00710 and map00720) as well as some pathways of methane metabolism (map00680). The six carbon fixation pathways are: (1) reductive pentose phosphate cycle (Calvin cycle) in plants and cyanobacteria that perform oxygenic photosynthesis, (2) reductive citrate cycle in photosynthetic green sulfur bacteria and some chemolithoautotrophs, (3) 3-hydroxypropionate bi-cycle in photosynthetic green nonsulfur bacteria, two variants of 4-hydroxybutyrate pathways in Crenarchaeota called (4) hydroxypropionate-hydroxybutyrate cycle and (5) dicarboxylate-hydroxybutyrate cycle, and (6) reductive acetyl-CoA pathway in methanogenic bacteria.

## Pentose phosphate pathway, non-oxidative phase, fructose-6P => ribose-5P (module M00007, complete in this genome)
1. D-Fructose 6-phosphate + D-Glyceraldehyde 3-phosphate <=> D-Erythrose 4-phosphate + D-Xylulose 5-phosphate (R01067, EC 2.2.1.1). Catalysed by transketolase: LZF87_14010, LZF87_14015.
2. D-Erythrose 4-phosphate + D-Fructose 6-phosphate <=> Sedoheptulose 7-phosphate + D-Glyceraldehyde 3-phosphate. Sedoheptulose 7-phosphate + D-Glyceraldehyde 3-phosphate <=> D-Erythrose 4-phosphate + D-Fructose 6-phosphate (R08575, EC 2.2.1.2). Catalysed by transaldolase: fsa (LZF87_10970).
3. Sedoheptulose 7-phosphate + D-Glyceraldehyde 3-phosphate <=> D-Ribose 5-phosphate + D-Xylulose 5-phosphate (R01641, EC 2.2.1.1). Catalysed by transketolase: LZF87_14010, LZF87_14015.
4. D-Xylulose 5-phosphate <=> D-Ribulose 5-phosphate. D-Ribulose 5-phosphate <=> D-Xylulose 5-phosphate (R01529, EC 5.1.3.1). Catalysed by ribulose-phosphate 3-epimerase: rpe (LZF87_00900).
5. D-Ribulose 5-phosphate <=> D-Ribose 5-phosphate. D-Ribose 5-phosphate <=> D-Ribulose 5-phosphate (R01056, EC 5.3.1.6). Catalysed by ribose 5-phosphate isomerase B: rpiB (LZF87_03240).

## Glycine cleavage system (module M00621, complete in this genome)
1. Glycine + Lipoylprotein <=> [Protein]-S8-aminomethyldihydrolipoyllysine + CO2 (R03425, EC 1.4.4.2). Catalysed by glycine cleavage system P protein (glycine dehydrogenase): gcvP (LZF87_06010).
2. [Protein]-S8-aminomethyldihydrolipoyllysine + Tetrahydrofolate <=> Dihydrolipoylprotein + 5,10-Methylenetetrahydrofolate + Ammonia (R04125, EC 2.1.2.10). Catalysed by glycine cleavage system T protein (aminomethyltransferase): gcvT (LZF87_12000).
3. Dihydrolipoylprotein => Lipoylprotein. Dihydrolipoylprotein + NAD+ <=> Lipoylprotein + NADH + H+ (R03815, EC 1.8.1.4). Catalysed by dihydrolipoyl dehydrogenase: lpdA (LZF87_09430), lpdA (LZF87_11450).
4. From the substrate of step 2: Glycine + Tetrahydrofolate => Ammonia + 5,10-Methylenetetrahydrofolate. Glycine + Tetrahydrofolate + NAD+ <=> 5,10-Methylenetetrahydrofolate + Ammonia + CO2 + NADH + H+ (R01221, EC 1.4.1.27). Catalysed by glycine cleavage system P protein (glycine dehydrogenase): gcvP; dihydrolipoyl dehydrogenase: lpdA; glycine cleavage system T protein (aminomethyltransferase): gcvT; glycine cleavage system H protein: gcvH (LZF87_01570).

## Citrate cycle, first carbon oxidation, oxaloacetate => 2-oxoglutarate (module M00010, complete in this genome)
1. Oxaloacetate + Acetyl-CoA <=> Citrate. Citrate + CoA <=> Acetyl-CoA + H2O + Oxaloacetate (R00351, EC 2.3.3.1). Catalysed by citrate synthase: LZF87_06350.
2. Citrate => Isocitrate. Citrate <=> cis-Aconitate + H2O (R01325, EC 4.2.1.3). Catalysed by aconitate hydratase: LZF87_00080; aconitate hydratase 2 / 2-methylisocitrate dehydratase: LZF87_00085. Then: Isocitrate <=> cis-Aconitate + H2O (R01900, EC 4.2.1.3). Catalysed by aconitate hydratase: LZF87_00080; aconitate hydratase 2 / 2-methylisocitrate dehydratase: LZF87_00085. Alternatively: Citrate <=> Isocitrate (R01324, EC 4.2.1.3). Catalysed by aconitate hydratase: LZF87_00080; aconitate hydratase 2 / 2-methylisocitrate dehydratase: LZF87_00085.
3. Isocitrate => 2-Oxoglutarate. Isocitrate + NADP+ <=> Oxalosuccinate + NADPH + H+ (R01899, EC 1.1.1.42). Catalysed by isocitrate dehydrogenase: LZF87_13430. Then: Oxalosuccinate <=> 2-Oxoglutarate + CO2 (R00268, EC 1.1.1.42). Catalysed by isocitrate dehydrogenase: LZF87_13430. Alternatively: Isocitrate + NADP+ <=> 2-Oxoglutarate + CO2 + NADPH + H+ (R00267, EC 1.1.1.42). Catalysed by isocitrate dehydrogenase: LZF87_13430.

## Cysteine biosynthesis, serine => cysteine (module M00021, complete in this genome)
1. L-Serine => O-Acetyl-L-serine. L-Serine + Acetyl-CoA <=> O-Acetyl-L-serine + CoA (R00586, EC 2.3.1.30). Catalysed by serine O-acetyltransferase: LZF87_06655, LZF87_08680.
2. O-Acetyl-L-serine + Hydrogen sulfide => L-Cysteine. O-Acetyl-L-serine + Hydrogen sulfide <=> L-Cysteine + Acetate (R00897, EC 2.5.1.47). Catalysed by cysteine synthase: cysK (LZF87_08685).

## Reductive pentose phosphate cycle (Calvin cycle) (module M00165, partly present)
1. CO2 + D-Ribulose 1,5-bisphosphate => 3-Phospho-D-glycerate. Reaction R00024. No gene is listed for this step.
2. 3-Phospho-D-glycerate <=> 3-Phospho-D-glyceroyl phosphate. ATP + 3-Phospho-D-glycerate <=> ADP + 3-Phospho-D-glyceroyl phosphate (R01512, EC 2.7.2.3). Catalysed by phosphoglycerate kinase: LZF87_03120.
3. 3-Phospho-D-glyceroyl phosphate <=> D-Glyceraldehyde 3-phosphate. D-Glyceraldehyde 3-phosphate + Orthophosphate + NAD+ <=> 3-Phospho-D-glyceroyl phosphate + NADH + H+ (R01061, EC 1.2.1.12). Catalysed by glyceraldehyde 3-phosphate dehydrogenase (phosphorylating): LZF87_00050, gap (LZF87_06950), gap (LZF87_10085).
4. D-Glyceraldehyde 3-phosphate <=> Glycerone phosphate (R01015, EC 5.3.1.1). Catalysed by triosephosphate isomerase (TIM): tpiA (LZF87_11295).
5. D-Glyceraldehyde 3-phosphate + Glycerone phosphate <=> D-Fructose 1,6-bisphosphate. D-Fructose 1,6-bisphosphate <=> Glycerone phosphate + D-Glyceraldehyde 3-phosphate (R01068, EC 4.1.2.13). Catalysed by fructose-bisphosphate aldolase, class II: fbaA (LZF87_05290).
6. D-Fructose 1,6-bisphosphate => D-Fructose 6-phosphate. D-Fructose 1,6-bisphosphate + H2O <=> D-Fructose 6-phosphate + Orthophosphate (R00762, EC 3.1.3.11). Catalysed by fructose-1,6-bisphosphatase I: fbp (LZF87_02095).
7. D-Fructose 6-phosphate + D-Glyceraldehyde 3-phosphate <=> D-Erythrose 4-phosphate + D-Xylulose 5-phosphate. Reaction R01067 (LZF87_14010, LZF87_14015), as in step 1 of module M00007.
8. D-Erythrose 4-phosphate + Glycerone phosphate => Sedoheptulose 1,7-bisphosphate. Sedoheptulose 1,7-bisphosphate <=> Glycerone phosphate + D-Erythrose 4-phosphate (R01829, EC 4.1.2.13). Catalysed by fructose-bisphosphate aldolase, class II: fbaA.
9. From the product of step 7: D-Erythrose 4-phosphate + D-Fructose 6-phosphate <=> Sedoheptulose 7-phosphate + D-Glyceraldehyde 3-phosphate. Reaction R08575 (fsa), as in step 2 of module M00007.
10. From the product of step 8: Sedoheptulose 1,7-bisphosphate => Sedoheptulose 7-phosphate. Reaction R01845. No gene is listed for this step.
11. Sedoheptulose 7-phosphate + D-Glyceraldehyde 3-phosphate <=> D-Ribose 5-phosphate + D-Xylulose 5-phosphate. Reaction R01641 (LZF87_14010, LZF87_14015), as in step 3 of module M00007.
12. D-Ribose 5-phosphate <=> D-Ribulose 5-phosphate. Reaction R01056 (rpiB), as in step 5 of module M00007.
13. From the product of step 11: D-Xylulose 5-phosphate <=> D-Ribulose 5-phosphate. Reaction R01529 (rpe), as in step 4 of module M00007.
14. D-Ribulose 5-phosphate => D-Ribulose 1,5-bisphosphate. Reaction R01523. No gene is listed for this step.

## Glycolysis (Embden-Meyerhof pathway), glucose => pyruvate (module M00001, partly present)
1. alpha-D-Glucose => alpha-D-Glucose 6-phosphate. Reaction R01786 or R02189 or R09085. No gene is listed for this step.
2. alpha-D-Glucose 6-phosphate <=> D-Fructose 6-phosphate (R13199, EC 5.3.1.9). Catalysed by glucose-6-phosphate isomerase: pgi (LZF87_02645).
3. D-Fructose 6-phosphate => D-Fructose 1,6-bisphosphate. ATP + D-Fructose 6-phosphate <=> ADP + D-Fructose 1,6-bisphosphate (R00756, EC 2.7.1.11). Catalysed by 6-phosphofructokinase 1: pfkA (LZF87_10080).
4. D-Fructose 1,6-bisphosphate <=> Glycerone phosphate + D-Glyceraldehyde 3-phosphate. Reaction R01068 (fbaA), as in step 5 of module M00165.
5. Glycerone phosphate <=> D-Glyceraldehyde 3-phosphate. Reaction R01015 (tpiA), as in step 4 of module M00165.
6. D-Glyceraldehyde 3-phosphate <=> 3-Phospho-D-glyceroyl phosphate. Reaction R01061 (LZF87_00050, gap), as in step 3 of module M00165.
7. 3-Phospho-D-glyceroyl phosphate <=> 3-Phospho-D-glycerate. Reaction R01512 (LZF87_03120), as in step 2 of module M00165.
8. 3-Phospho-D-glycerate <=> 2-Phospho-D-glycerate. Reaction R01518. No gene is listed for this step.
9. 2-Phospho-D-glycerate <=> Phosphoenolpyruvate. 2-Phospho-D-glycerate <=> Phosphoenolpyruvate + H2O (R00658, EC 4.2.1.11). Catalysed by enolase 1/2/3: eno (LZF87_06340).
10. Phosphoenolpyruvate => Pyruvate. ATP + Pyruvate <=> ADP + Phosphoenolpyruvate (R00200, EC 2.7.1.40). Catalysed by pyruvate kinase: pyk (LZF87_03985).

## Citrate cycle (TCA cycle, Krebs cycle) (module M00009, partly present)
1. Acetyl-CoA + Oxaloacetate <=> Citrate. Reaction R00351 (LZF87_06350), as in step 1 of module M00010.
2. Citrate => Isocitrate. Reaction R01325 (LZF87_00080, LZF87_00085), as in step 2 of module M00010. Then: Reaction R01900 (LZF87_00080, LZF87_00085), as in step 2 of module M00010. Alternatively: Reaction R01324 (LZF87_00080, LZF87_00085), as in step 2 of module M00010.
3. Isocitrate => 2-Oxoglutarate. Reaction R01899 (LZF87_13430), as in step 3 of module M00010. Then: Reaction R00268 (LZF87_13430), as in step 3 of module M00010. Alternatively: Reaction R00267 (LZF87_13430), as in step 3 of module M00010.
4. 2-Oxoglutarate + Enzyme N6-(lipoyl)lysine => [Dihydrolipoyllysine-residue succinyltransferase] S-succinyldihydrolipoyllysine. 2-Oxoglutarate + Thiamin diphosphate <=> 3-Carboxy-1-hydroxypropyl-ThPP + CO2 (R00621, EC 1.2.4.2). Catalysed by 2-oxoglutarate dehydrogenase E1 component: LZF87_04470. Then: 3-Carboxy-1-hydroxypropyl-ThPP + Enzyme N6-(lipoyl)lysine <=> [Dihydrolipoyllysine-residue succinyltransferase] S-succinyldihydrolipoyllysine + Thiamin diphosphate (R03316, EC 1.2.4.2). Catalysed by 2-oxoglutarate dehydrogenase E1 component: LZF87_04470. Alternatively: 2-Oxoglutarate + Enzyme N6-(lipoyl)lysine <=> [Dihydrolipoyllysine-residue succinyltransferase] S-succinyldihydrolipoyllysine + CO2 (R01700, EC 1.2.4.2). Catalysed by 2-oxoglutarate dehydrogenase E1 component: LZF87_04470.
5. [Dihydrolipoyllysine-residue succinyltransferase] S-succinyldihydrolipoyllysine => Succinyl-CoA + Enzyme N6-(dihydrolipoyl)lysine. Succinyl-CoA + Enzyme N6-(dihydrolipoyl)lysine <=> CoA + [Dihydrolipoyllysine-residue succinyltransferase] S-succinyldihydrolipoyllysine (R02570, EC 2.3.1.61). Catalysed by 2-oxoglutarate dehydrogenase E2 component (dihydrolipoamide succinyltransferase): LZF87_00375, odhB (LZF87_04475), LZF87_07335.
6. Enzyme N6-(dihydrolipoyl)lysine => Enzyme N6-(lipoyl)lysine. Enzyme N6-(dihydrolipoyl)lysine + NAD+ <=> Enzyme N6-(lipoyl)lysine + NADH + H+ (R07618, EC 1.8.1.4). Catalysed by dihydrolipoyl dehydrogenase: lpdA.
7. Succinyl-CoA <=> Succinate. ATP + Succinate + CoA <=> ADP + Orthophosphate + Succinyl-CoA (R00405, EC 6.2.1.5). Catalysed by succinyl-CoA synthetase alpha subunit: sucD (LZF87_10655); succinyl-CoA synthetase beta subunit: sucC (LZF87_13515).
8. Succinate <=> Fumarate. Quinone + Succinate <=> Hydroquinone + Fumarate (R02164, EC 1.3.5.1). Catalysed by succinate dehydrogenase flavoprotein subunit: LZF87_04080; succinate dehydrogenase iron-sulfur subunit: LZF87_04085.
9. Fumarate <=> (S)-Malate. (S)-Malate <=> Fumarate + H2O (R01082, EC 4.2.1.2). Catalysed by fumarate hydratase, class I: LZF87_03685; fumarate hydratase, class II: fumC (LZF87_09640).
10. (S)-Malate => Oxaloacetate. (S)-Malate + NAD+ <=> Oxaloacetate + NADH + H+ (R00342, EC 1.1.1.37). Catalysed by malate dehydrogenase: mdh (LZF87_07995). Alternatively: (S)-Malate + Quinone <=> Oxaloacetate + Hydroquinone (R00361, EC 1.1.5.4). Catalysed by malate dehydrogenase (quinone): LZF87_07710.

## Serine biosynthesis, glycerate-3P => serine (module M00020, partly present)
1. 3-Phospho-D-glycerate => 3-Phosphonooxypyruvate. 3-Phospho-D-glycerate + NAD+ <=> 3-Phosphonooxypyruvate + NADH + H+ (R01513, EC 1.1.1.95). Catalysed by D-3-phosphoglycerate dehydrogenase / 2-oxoglutarate reductase: LZF87_02475, LZF87_08415.
2. 3-Phosphonooxypyruvate => O-Phospho-L-serine. O-Phospho-L-serine + 2-Oxoglutarate <=> 3-Phosphonooxypyruvate + L-Glutamate (R04173, EC 2.6.1.52). Catalysed by phosphoserine aminotransferase: serC (LZF87_08420).
3. O-Phospho-L-serine => L-Serine. Reaction R00582. No gene is listed for this step.

## Propanoyl-CoA metabolism, propanoyl-CoA => succinyl-CoA (module M00741, partly present)
1. Propanoyl-CoA => (S)-Methylmalonyl-CoA. Reaction R01859. No gene is listed for this step.
2. (S)-Methylmalonyl-CoA => (R)-Methylmalonyl-CoA. (R)-Methylmalonyl-CoA <=> (S)-Methylmalonyl-CoA (R02765, EC 5.1.99.1). Catalysed by methylmalonyl-CoA/ethylmalonyl-CoA epimerase: mce (LZF87_04150).
3. (R)-Methylmalonyl-CoA <=> Succinyl-CoA (R00833, EC 5.4.99.2). Catalysed by methylmalonyl-CoA mutase: scpA (LZF87_07085), LZF87_07090.

## Further reactions
  Acetyl-CoA => Malonyl-CoA. ATP + Acetyl-CoA + HCO3- <=> ADP + Orthophosphate + Malonyl-CoA (R00742, EC 6.4.1.2). Catalysed by acetyl-CoA carboxylase, biotin carboxylase subunit: accC (LZF87_04195); acetyl-CoA carboxylase carboxyl transferase subunit alpha: LZF87_13990; acetyl-CoA carboxylase carboxyl transferase subunit beta: accD (LZF87_05285); acetyl-CoA carboxylase biotin carboxyl carrier protein: accB (LZF87_04190).
  Crotonoyl-CoA <=> (S)-3-Hydroxybutanoyl-CoA. (S)-3-Hydroxybutanoyl-CoA <=> Crotonoyl-CoA + H2O (R03026, EC 4.2.1.150). Catalysed by short-chain-enoyl-CoA hydratase: LZF87_03805.
  (S)-3-Hydroxybutanoyl-CoA <=> Acetoacetyl-CoA. (S)-3-Hydroxybutanoyl-CoA + NAD+ <=> Acetoacetyl-CoA + NADH + H+ (R01975, EC 1.1.1.35). Catalysed by 3-hydroxyacyl-CoA dehydrogenase: LZF87_08450.
  Acetoacetyl-CoA <=> Acetyl-CoA. 2 Acetyl-CoA <=> CoA + Acetoacetyl-CoA (R00238, EC 2.3.1.9). Catalysed by acetyl-CoA C-acetyltransferase: LZF87_09705.
  (2S)-Ethylmalonyl-CoA <=> (2R)-Ethylmalonyl-CoA (R09979, EC 5.1.99.1). Catalysed by methylmalonyl-CoA/ethylmalonyl-CoA epimerase: mce.
  Pyruvate => Oxaloacetate. ATP + Pyruvate + HCO3- <=> ADP + Orthophosphate + Oxaloacetate (R00344, EC 6.4.1.1). Catalysed by pyruvate carboxylase: LZF87_03250.
  Glycine => L-Serine. 5,10-Methylenetetrahydrofolate + Glycine + H2O <=> Tetrahydrofolate + L-Serine (R00945, EC 2.1.2.1). Catalysed by glycine hydroxymethyltransferase: LZF87_12080.
  Acetate => Acetyl-CoA. ATP + Acetate + CoA <=> AMP + Diphosphate + Acetyl-CoA (R00235, EC 6.2.1.1). Catalysed by acetyl-CoA synthetase: acs (LZF87_10460).
  10-Formyltetrahydrofolate => 5,10-Methenyltetrahydrofolate. 5,10-Methenyltetrahydrofolate + H2O <=> 10-Formyltetrahydrofolate + H+ (R01655, EC 3.5.4.9). Catalysed by methylenetetrahydrofolate dehydrogenase (NADP+) / methenyltetrahydrofolate cyclohydrolase: LZF87_06900.
  5,10-Methenyltetrahydrofolate => 5,10-Methylenetetrahydrofolate. 5,10-Methylenetetrahydrofolate + NADP+ <=> 5,10-Methenyltetrahydrofolate + NADPH (R01220, EC 1.5.1.5). Catalysed by methylenetetrahydrofolate dehydrogenase (NADP+) / methenyltetrahydrofolate cyclohydrolase: LZF87_06900.
  5,10-Methylenetetrahydrofolate => 5-Methyltetrahydrofolate. 5-Methyltetrahydrofolate + NAD+ <=> 5,10-Methylenetetrahydrofolate + NADH + H+ (R07168, EC 1.5.1.54). Catalysed by methylenetetrahydrofolate reductase (NADH): metF (LZF87_05495).
  Oxaloacetate => Phosphoenolpyruvate. ATP + Oxaloacetate <=> ADP + Phosphoenolpyruvate + CO2 (R00341, EC 4.1.1.49). Catalysed by phosphoenolpyruvate carboxykinase (ATP): pckA (LZF87_04760).
  (S)-Malate <=> Pyruvate + CO2. (S)-Malate + NADP+ <=> Pyruvate + CO2 + NADPH + H+ (R00216, EC 1.1.1.40). Catalysed by malate dehydrogenase (oxaloacetate-decarboxylating)(NADP+): LZF87_01585, LZF87_07105.
  D-Ribose 5-phosphate <=> 5-Phospho-alpha-D-ribose 1-diphosphate. ATP + D-Ribose 5-phosphate <=> AMP + 5-Phospho-alpha-D-ribose 1-diphosphate (R01049, EC 2.7.6.1). Catalysed by ribose-phosphate pyrophosphokinase: LZF87_02315.
  2-Oxoglutarate <=> L-Glutamate. L-Glutamate + NADP+ + H2O <=> 2-Oxoglutarate + Ammonia + NADPH + H+ (R00248, EC 1.4.1.3). Catalysed by glutamate dehydrogenase (NAD(P)+): LZF87_09080.
  (Z)-But-2-ene-1,2,3-tricarboxylate <=> (2S,3R)-3-Hydroxybutane-1,2,3-tricarboxylate. (2S,3R)-3-Hydroxybutane-1,2,3-tricarboxylate <=> (Z)-But-2-ene-1,2,3-tricarboxylate + H2O (R04425, EC 4.2.1.99). Catalysed by aconitate hydratase 2 / 2-methylisocitrate dehydratase: LZF87_00085; aconitate hydratase A / 2-methylisocitrate dehydratase: LZF87_00080.
  Pyruvate => Acetyl-CoA. Pyruvate + CoA + NAD+ <=> Acetyl-CoA + CO2 + NADH + H+ (R00209, EC 1.2.1.104). Catalysed by pyruvate dehydrogenase E1 component subunit alpha: pdhA (LZF87_05795); pyruvate dehydrogenase E1 component subunit beta: LZF87_05355; dihydrolipoyl dehydrogenase: lpdA; pyruvate dehydrogenase E2 component (dihydrolipoyllysine-residue acetyltransferase): LZF87_05800.
  Crotonoyl-CoA => Butanoyl-CoA. Butanoyl-CoA + NAD+ <=> Crotonoyl-CoA + NADH + H+ (R01171, EC 1.3.1.44). Catalysed by enoyl-[acyl-carrier protein] reductase / trans-2-enoyl-CoA reductase (NAD+): LZF87_12265.
  (S)-3-Hydroxybutanoyl-CoA <=> Acetoacetyl-CoA. (S)-3-Hydroxybutanoyl-CoA + NADP+ <=> Acetoacetyl-CoA + NADPH + H+ (R01976, EC 1.1.1.157). Catalysed by 3-hydroxybutyryl-CoA dehydrogenase: LZF87_00405, LZF87_12205.
  2-Oxoglutarate => Succinyl-CoA. 2-Oxoglutarate + CoA + NAD+ <=> Succinyl-CoA + CO2 + NADH + H+ (R08549, EC 1.2.1.105). Catalysed by 2-oxoglutarate dehydrogenase E1 component: LZF87_04470; dihydrolipoyl dehydrogenase: lpdA; 2-oxoglutarate dehydrogenase E2 component (dihydrolipoamide succinyltransferase): LZF87_00375, odhB, LZF87_07335.
  alpha-D-Glucose 6-phosphate <=> beta-D-Fructose 6-phosphate (R02740, EC 5.3.1.9). Catalysed by glucose-6-phosphate isomerase: pgi.
  L-Serine => Ammonia + Pyruvate. L-Serine <=> Pyruvate + Ammonia (R00220, EC 4.3.1.17). Catalysed by L-serine dehydratase: LZF87_09545.

## Modules complete in this genome
  Cysteine biosynthesis, serine => cysteine (M00021)
  Citrate cycle, first carbon oxidation, oxaloacetate => 2-oxoglutarate (M00010)
  PRPP biosynthesis, ribose-5P => PRPP (M00005)
  Pentose phosphate pathway, non-oxidative phase, fructose-6P => ribose-5P (M00007)
  Glycine cleavage system (M00621)
  Pyruvate oxidation, pyruvate => acetyl-CoA (M00307)
